Klebsiella_variicola_Metacyc (JunGeng/Microbiota-D3), a genome-scale metabolic model of Klebsiella variicola: subsystems with one or two reactions (part 6 of 7)

1. 2-chlorobenzoate 1,2-dioxygenase, EC 1.14.12.13
   2-chlorobenzoate + NADH + oxygen + H+ => CO2 + catechol + chloride + NAD+  (system)
   Genes: WP_012968102.1
   Evidence: PMID 2610934
Subsystem: 2-chlorobenzoate degradation

1. aerobic glycerol 3-phosphate dehydrogenase, EC 1.1.5.3
   sn-glycerol 3-phosphate + UQ => glycerone phosphate + UQH2  (system)
   Genes: WP_032740278.1
Subsystem: nitrate reduction X (dissimilatory, periplasmic)

1. 2-aminoadipatee:2-oxoglutarate aminotransferase;2-aminoadipate-2-oxoglutarate aminotransferase;L-2-aminoadipate aminotransferase;alpha-aminoadipate aminotransferase, EC 2.6.1.39
   2-oxoglutarate + L-2-aminoadipate <=> 2-oxoadipate + L-glutamate  (system)
   Genes: WP_004176948.1 or WP_008806493.1 or WP_040968576.1 or WP_040973672.1
Subsystem: L-lysine degradation II (L-pipecolate pathway)

1. 2-aminoadipatee:2-oxoglutarate aminotransferase;2-aminoadipate-2-oxoglutarate aminotransferase;L-2-aminoadipate aminotransferase;alpha-aminoadipate aminotransferase, EC 2.6.1.39
   2-oxoglutarate + L-2-aminoadipate <=> 2-oxoadipate + L-glutamate  (system)
   Genes: WP_004176948.1 or WP_008806493.1 or WP_040968576.1 or WP_040973672.1
Subsystem: L-lysine degradation V

1. 2-aminoadipatee:2-oxoglutarate aminotransferase;2-aminoadipate-2-oxoglutarate aminotransferase;L-2-aminoadipate aminotransferase;alpha-aminoadipate aminotransferase, EC 2.6.1.39
   2-oxoglutarate + L-2-aminoadipate <=> 2-oxoadipate + L-glutamate  (system)
   Genes: WP_004176948.1 or WP_008806493.1 or WP_040968576.1 or WP_040973672.1
Subsystem: L-lysine degradation XI (mammalian)

1. 1-phosphofructokinase, EC 2.7.1.56
   ATP + beta-D-fructofuranose 1-phosphate => ADP + beta-D-fructose 1,6-bisphosphate + H+  (system)
   Genes: WP_004103928.1
Subsystem: fructose degradation

1. NADH:ubiquinone oxidoreductase (H+-transporting);NADH dehydrogenase;NADH-ubiquinone oxidoreductase;proton-translocating NADH-quinone oxidoreductase, EC 7.1.1.2
   NADH + H+ + UQ <=> NAD+ + UQH2  (system)
   Genes: WP_002913148.1 or WP_002913156.1 or WP_002913158.1 or WP_002913160.1 or WP_002913178.1 or WP_002913181.1 or WP_004201743.1 or WP_008803946.1 or WP_008803947.1 or WP_008803948.1 or WP_008803950.1 or WP_008803951.1 or WP_008807065.1 or WP_012540986.1
2. succinate dehydrogenase (ubiquinone);succinate:quinone oxidoreductase;succinate-ubiquinone reductase, EC 1.3.5.1
   succinate + UQ => fumarate + UQH2  (system)
   Genes: WP_002894945.1 or WP_002894949.1 or WP_008805685.1 or WP_008805686.1
Subsystem: aerobic respiration I (cytochrome c)

1. NADH:ubiquinone oxidoreductase (H+-transporting);NADH dehydrogenase;NADH-ubiquinone oxidoreductase;proton-translocating NADH-quinone oxidoreductase, EC 7.1.1.2
   NADH + H+ + UQ <=> NAD+ + UQH2  (system)
   Genes: WP_002913148.1 or WP_002913156.1 or WP_002913158.1 or WP_002913160.1 or WP_002913178.1 or WP_002913181.1 or WP_004201743.1 or WP_008803946.1 or WP_008803947.1 or WP_008803948.1 or WP_008803950.1 or WP_008803951.1 or WP_008807065.1 or WP_012540986.1
2. succinate dehydrogenase (ubiquinone);succinate:quinone oxidoreductase;succinate-ubiquinone reductase, EC 1.3.5.1
   succinate + UQ => fumarate + UQH2  (system)
   Genes: WP_002894945.1 or WP_002894949.1 or WP_008805685.1 or WP_008805686.1
Subsystem: aerobic respiration III (alternative oxidase pathway)

1. NADH:ubiquinone oxidoreductase (H+-transporting);NADH dehydrogenase;NADH-ubiquinone oxidoreductase;proton-translocating NADH-quinone oxidoreductase, EC 7.1.1.2
   NADH + H+ + UQ <=> NAD+ + UQH2  (system)
   Genes: WP_002913148.1 or WP_002913156.1 or WP_002913158.1 or WP_002913160.1 or WP_002913178.1 or WP_002913181.1 or WP_004201743.1 or WP_008803946.1 or WP_008803947.1 or WP_008803948.1 or WP_008803950.1 or WP_008803951.1 or WP_008807065.1 or WP_012540986.1
Subsystem: Fe(II) oxidation

1. NADH:ubiquinone oxidoreductase (H+-transporting);NADH dehydrogenase;NADH-ubiquinone oxidoreductase;proton-translocating NADH-quinone oxidoreductase, EC 7.1.1.2
   NADH + H+ + UQ <=> NAD+ + UQH2  (system)
   Genes: WP_002913148.1 or WP_002913156.1 or WP_002913158.1 or WP_002913160.1 or WP_002913178.1 or WP_002913181.1 or WP_004201743.1 or WP_008803946.1 or WP_008803947.1 or WP_008803948.1 or WP_008803950.1 or WP_008803951.1 or WP_008807065.1 or WP_012540986.1
2. cytochrome bd-II terminal oxidase;cytochrome bd-I ubiquinol oxidase
   oxygen + 2 UQH2 => 2 UQ + 2 H2O  (system)
   Genes: WP_008804678.1 or WP_008805690.1 or WP_012542144.1 or WP_012542145.1 or WP_012542427.1 or WP_012968067.1
Subsystem: NADH to cytochrome bd oxidase electron transfer I

1. phylloquinone reductase, EC 1.6.5.2
   phylloquinone + NADH-P-OR-NOP + H+ => phylloquinol + NAD(P)+  (system)
   Genes: WP_012542981.1
Subsystem: vitamin K-epoxide cycle

1. pyruvate dehydrogenase
   CoA + NAD+ + pyruvate => acetyl-CoA + CO2 + NADH  (system)
   Genes: WP_002888731.1 or WP_040972949.1 or WP_040973072.1
Subsystem: superpathway of glycolysis, pyruvate dehydrogenase, TCA, and glyoxylate bypass

1. pyruvate dehydrogenase
   CoA + NAD+ + pyruvate => acetyl-CoA + CO2 + NADH  (system)
   Genes: WP_002888731.1 or WP_040972949.1 or WP_040973072.1
2. succinyl-CoA synthetase (ADP-forming);succinate-CoA ligase;Succinyl-CoA ligase;succinyl-CoA ligase, EC 6.2.1.5
   ATP + CoA + succinate <=> ADP + phosphate + succinyl-CoA  (system)
   Genes: WP_002895039.1 or WP_004885990.1
Subsystem: pyruvate fermentation to acetate V

1. pyruvate oxidase, EC 1.2.5.1
   pyruvate + UQ + H2O => acetate + CO2 + UQH2  (system)
   Genes: WP_008805831.1
2. cytochrome bd-II terminal oxidase;cytochrome bd-I ubiquinol oxidase
   oxygen + 2 UQH2 => 2 UQ + 2 H2O  (system)
   Genes: WP_008804678.1 or WP_008805690.1 or WP_012542144.1 or WP_012542145.1 or WP_012542427.1 or WP_012968067.1
Subsystem: pyruvate to cytochrome bd oxidase electron transfer

1. L-glutamate:NADP+ oxidoreductase (transaminating);glutamate synthase, EC 1.4.1.13
   2-oxoglutarate + L-glutamine + NADPH + H+ => 2 L-glutamate + NADP+  (system)
   Genes: WP_008803840.1 or WP_008806660.1 or WP_008806661.1
Subsystem: L-glutamine degradation II

1. L-glutamate:NADP+ oxidoreductase (transaminating);glutamate synthase, EC 1.4.1.13
   2-oxoglutarate + L-glutamine + NADPH + H+ => 2 L-glutamate + NADP+  (system)
   Genes: WP_008803840.1 or WP_008806660.1 or WP_008806661.1
Subsystem: L-glutamate biosynthesis I

1. vanillin dehydrogenase, EC 1.2.1.67
   NAD+ + vanillin + H2O => NADH + 2 H+ + vanillate  (system)
   Genes: WP_039103649.1
Subsystem: pinoresinol degradation

1. vanillin dehydrogenase, EC 1.2.1.67
   NAD+ + vanillin + H2O => NADH + 2 H+ + vanillate  (system)
   Genes: WP_039103649.1
Subsystem: vanillin and vanillate degradation I

1. vanillin dehydrogenase, EC 1.2.1.67
   NAD+ + vanillin + H2O => NADH + 2 H+ + vanillate  (system)
   Genes: WP_039103649.1
2. vanillate monooxygenase, EC 1.14.13.82
   NADH + oxygen + H+ + vanillate => protocatechuate + formaldehyde + NAD+ + H2O  (system)
   Genes: WP_040968593.1 or WP_109241480.1
Subsystem: vanillin and vanillate degradation II

1. ATP synthase;H+-translocating V-ATPase;ATP hydrolase, EC 7.1.2.2
   ATP + H2O <=> ADP + H+ + phosphate  (system)
   Genes: WP_004107293.1 or WP_004202307.1 or WP_008806722.1 or WP_008806723.1 or WP_008806724.1
Subsystem: ATP biosynthesis

1. cob(II)alamin reductase
   2 CPD-20904 + Reduced-Flavoproteins => 2 CPD-20905 + Oxidized-Flavoproteins + 2 H+  (system)
   Genes: WP_040968579.1 or WP_040968846.1
Subsystem: adenosylcobalamin salvage from cobalamin

1. cob(II)alamin reductase
   2 CPD-20904 + Reduced-Flavoproteins => 2 CPD-20905 + Oxidized-Flavoproteins + 2 H+  (system)
   Genes: WP_040968579.1 or WP_040968846.1
Subsystem: cobalamin salvage (eukaryotic)

1. (R,S)-butanediol dehydrogenase [(R)-acetoin-forming];[(R)-acetoin forming]-meso-2,3-butanediol dehydrogenase
   (R,S)-2,3-butanediol + NAD+ <=> (R)-acetoin + NADH + H+  (system)
   Genes: WP_008804546.1 or WP_012068432.1
Subsystem: meso-butanediol biosynthesis I

1. beta-tabtoxin peptidase
   beta-tabtoxin + H2O => tabtoxinine-beta-lactam + L-threonine  (system)
   Genes: WP_008804517.1 or WP_008805236.1 or WP_012542544.1 or WP_032732454.1
   Evidence: PMID 22994681
2. tabtoxinine-beta-lactam acetyltransferase
   acetyl-CoA + tabtoxinine-beta-lactam => CoA + N-acetyl-tabtoxinine-beta-lactam + H+  (system)
   Genes: WP_032735551.1
   Evidence: PMID 22994681
Subsystem: tabtoxinine-beta-lactam biosynthesis

1. formate dehydrogenase;formate dehydrogenase N, EC 1.17.5.3
   formate + Menaquinones + H+ => CO2 + MQH2  (system)
   Genes: WP_002882822.1 or WP_008807902.1 or WP_016161135.1 or WP_040968564.1 or WP_094030659.1 or WP_136071156.1
Subsystem: formate to nitrite electron transfer

1. formate dehydrogenase;formate dehydrogenase N, EC 1.17.5.3
   formate + Menaquinones + H+ => CO2 + MQH2  (system)
   Genes: WP_002882822.1 or WP_008807902.1 or WP_016161135.1 or WP_040968564.1 or WP_094030659.1 or WP_136071156.1
Subsystem: formate to trimethylamine N-oxide electron transfer

1. formate dehydrogenase;formate dehydrogenase N, EC 1.17.5.3
   formate + Menaquinones + H+ => CO2 + MQH2  (system)
   Genes: WP_002882822.1 or WP_008807902.1 or WP_016161135.1 or WP_040968564.1 or WP_094030659.1 or WP_136071156.1
2. dimethyl sulfoxide reductase, EC 1.8.5.3
   dimethyl sulfoxide + MQH2 => dimethyl sulfide + Menaquinones + H2O  (system)
   Genes: WP_004201375.1 or WP_008805016.1 or WP_008805849.1 or WP_012968620.1
Subsystem: formate to dimethyl sulfoxide electron transfer

1. formate dehydrogenase;formate dehydrogenase N, EC 1.17.5.3
   formate + Menaquinones + H+ => CO2 + MQH2  (system)
   Genes: WP_002882822.1 or WP_008807902.1 or WP_016161135.1 or WP_040968564.1 or WP_094030659.1 or WP_136071156.1
2. nitrate reductase;menaquinol:nitrate oxidoreductase, EC 1.7.5.1
   MQH2 + nitrate => Menaquinones + nitrite + H2O  (system)
   Genes: WP_002910189.1 or WP_002910193.1 or WP_012967818.1
Subsystem: nitrate reduction III (dissimilatory)

1. asparagine synthetase;L-aspartate:L-glutamine amido-ligase (AMP-forming), EC 6.3.5.4
   ATP + L-glutamine + L-aspartate + H2O => AMP + L-asparagine + L-glutamate + diphosphate + H+  (system)
   Genes: WP_008805652.1
Subsystem: L-asparagine biosynthesis I

1. D-malate dehydrogenase (decarboxylating), EC 1.1.1.83
   (R)-malate + NAD+ => CO2 + NADH + pyruvate  (system)
   Genes: WP_002901724.1 or WP_032735168.1
Subsystem: D-malate degradation

1. malic enzyme (NAD);malate dehydrogenase;malate dehydrogenase, NAD-requiring;NAD+-dependent malate dehydrogenase, EC 1.1.1.38
   (S)-malate + NAD+ => CO2 + NADH + pyruvate  (system)
   Genes: WP_008804752.1 or WP_012541252.1
Subsystem: L-malate degradation II

1. NADPH-dependent methylglyoxal reductase;methylglyoxal reductase (NADPH-dependent), EC 1.1.1.283
   methylglyoxal + NADPH + H+ => (S)-lactaldehyde + NADP+  (system)
   Genes: WP_040968414.1
Subsystem: methylglyoxal degradation IV

1. L-tyrosine transaminase;tyrosine aminotransferase;L-tyrosine:2-oxoglutarate aminotransferase, EC 2.6.1.27, 2.6.1.5, 2.6.1.57
   2-oxoglutarate + L-tyrosine <=> L-glutamate + 3-(4-hydroxyphenyl)pyruvate  (system)
   Genes: WP_008805871.1 or WP_040968440.1
2. (R+)-3-(4-hydroxyphenyl)lactate:NADP+ oxidoreductase, EC 1.1.1.237
   NADH-P-OR-NOP + 3-(4-hydroxyphenyl)pyruvate + H+ => (R)-3-(4-hydroxyphenyl)lactate + NAD(P)+  (system)
   Genes: WP_040968645.1 or WP_040972901.1
Subsystem: rosmarinic acid biosynthesis I

1. fumarate reductase, EC 1.3.5.4
   fumarate + MQH2 <=> Menaquinones + succinate  (system)
   Genes: WP_002885526.1 or WP_002885530.1 or WP_004177729.1 or WP_008807207.1
2. glycerol-3-phosphate dehydrogenase, anaerobic, EC 1.1.5.3
   sn-glycerol 3-phosphate + Menaquinones => glycerone phosphate + MQH2  (system)
   Genes: WP_022064821.1 or WP_022064823.1 or WP_040968755.1
Subsystem: glycerol-3-phosphate to fumarate electron transfer

1. fumarate reductase, EC 1.3.5.4
   fumarate + MQH2 <=> Menaquinones + succinate  (system)
   Genes: WP_002885526.1 or WP_002885530.1 or WP_004177729.1 or WP_008807207.1
Subsystem: hydrogen to fumarate electron transfer

1. fumarate reductase, EC 1.3.5.4
   fumarate + MQH2 <=> Menaquinones + succinate  (system)
   Genes: WP_002885526.1 or WP_002885530.1 or WP_004177729.1 or WP_008807207.1
2. NADH:menaquinone oxidoreductase (H+-transporting)
   Menaquinones + NADH + H+ => MQH2 + NAD+  (system)
   Genes: WP_002913148.1 or WP_002913156.1 or WP_002913158.1 or WP_002913160.1 or WP_002913178.1 or WP_002913181.1 or WP_004201743.1 or WP_008803946.1 or WP_008803947.1 or WP_008803948.1 or WP_008803950.1 or WP_008803951.1 or WP_012540986.1
Subsystem: NADH to fumarate electron transfer

1. nitrate reductase;menaquinol:nitrate oxidoreductase, EC 1.7.5.1
   MQH2 + nitrate => Menaquinones + nitrite + H2O  (system)
   Genes: WP_002910189.1 or WP_002910193.1 or WP_012967818.1
2. glycerol-3-phosphate dehydrogenase, anaerobic, EC 1.1.5.3
   sn-glycerol 3-phosphate + Menaquinones => glycerone phosphate + MQH2  (system)
   Genes: WP_022064821.1 or WP_022064823.1 or WP_040968755.1
Subsystem: nitrate reduction IX (dissimilatory)

1. nitrate reductase;menaquinol:nitrate oxidoreductase, EC 1.7.5.1
   MQH2 + nitrate => Menaquinones + nitrite + H2O  (system)
   Genes: WP_002910189.1 or WP_002910193.1 or WP_012967818.1
2. NADH:menaquinone oxidoreductase (H+-transporting)
   Menaquinones + NADH + H+ => MQH2 + NAD+  (system)
   Genes: WP_002913148.1 or WP_002913156.1 or WP_002913158.1 or WP_002913160.1 or WP_002913178.1 or WP_002913181.1 or WP_004201743.1 or WP_008803946.1 or WP_008803947.1 or WP_008803948.1 or WP_008803950.1 or WP_008803951.1 or WP_012540986.1
Subsystem: nitrate reduction VIII (dissimilatory)

1. all-trans-retinol dehydrogenase (NADP);NADP-retinol dehydrogenase, EC 1.1.1.300
   all-trans-retinol + NADP+ <=> NADPH + H+ + all-trans-retinal  (system)
   Genes: WP_040968586.1
Subsystem: retinol biosynthesis

1. all-trans-retinol dehydrogenase (NADP);NADP-retinol dehydrogenase, EC 1.1.1.300
   all-trans-retinol + NADP+ <=> NADPH + H+ + all-trans-retinal  (system)
   Genes: WP_040968586.1
Subsystem: the visual cycle I (vertebrates)

1. demethyl-phosphinothricin N-acetyltransferase, EC 2.3.1.183
   acetyl-CoA + demethyl-L-phosphinothricin => CoA + N-acetyldemethyl-L-phosphinothricin + H+  (system)
   Genes: WP_008804045.1
   Evidence: PMID 19516340
Subsystem: phosalacine biosynthesis

1. demethyl-phosphinothricin N-acetyltransferase, EC 2.3.1.183
   acetyl-CoA + demethyl-L-phosphinothricin => CoA + N-acetyldemethyl-L-phosphinothricin + H+  (system)
   Genes: WP_008804045.1
   Evidence: PMID 19516340
Subsystem: phosphinothricin tripeptide biosynthesis

1. Glc2Man9GlcNAc2 alpha-1,3-glucosidase, EC 3.2.1.207
   Glc2Man9GlcNAc2-proteins + H2O => alpha-D-glucopyranose + GlcMan9GlcNAc2-proteins  (system)
   Genes: WP_012968651.1
2. Glc1Man9GlcNAc2 alpha-1,3-glucosidase, EC 3.2.1.207
   GlcMan9GlcNAc2-proteins + H2O => alpha-D-glucopyranose + Man9GlcNAc2-proteins  (system)
   Genes: WP_012968651.1
Subsystem: protein N-glycosylation processing phase (plants and animals)

1. Glc2Man9GlcNAc2 alpha-1,3-glucosidase, EC 3.2.1.207
   Glc2Man9GlcNAc2-proteins + H2O => alpha-D-glucopyranose + GlcMan9GlcNAc2-proteins  (system)
   Genes: WP_012968651.1
2. Glc1Man9GlcNAc2 alpha-1,3-glucosidase, EC 3.2.1.207
   GlcMan9GlcNAc2-proteins + H2O => alpha-D-glucopyranose + Man9GlcNAc2-proteins  (system)
   Genes: WP_012968651.1
Subsystem: protein N-glycosylation processing phase (yeast)

1. phenylacetate-CoA ligase;phenylacetyl-CoA ligase, EC 6.2.1.30
   ATP + CoA + phenylacetate => AMP + phenylacetyl-CoA + diphosphate  (system)
   Genes: WP_022064756.1
Subsystem: penicillin G and penicillin V biosynthesis

1. phenylacetate-CoA ligase;phenylacetyl-CoA ligase, EC 6.2.1.30
   ATP + CoA + phenylacetate => AMP + phenylacetyl-CoA + diphosphate  (system)
   Genes: WP_022064756.1
Subsystem: phenylacetate degradation II (anaerobic)

1. phenylalanine aminotransferase;phenylalanine transaminase;glutamate:phenylpyruvate aminotransferase;glutamate:phenylalanine aminotransferase;L-phenylalanine aminotransferase;L-phenylalanine:2-oxoglutarate aminotransferase;L-phenylalanine transaminase, EC 2.6.1.1, 2.6.1.57, 2.6.1.27
   2-oxoglutarate + L-phenylalanine <=> L-glutamate + 3-phenyl-2-oxopropanoate  (system)
   Genes: WP_008805871.1 or WP_008807980.1 or WP_040968440.1
Subsystem: L-phenylalanine degradation VI (Stickland reaction)

1. phenylalanine aminotransferase;phenylalanine transaminase;glutamate:phenylpyruvate aminotransferase;glutamate:phenylalanine aminotransferase;L-phenylalanine aminotransferase;L-phenylalanine:2-oxoglutarate aminotransferase;L-phenylalanine transaminase, EC 2.6.1.1, 2.6.1.57, 2.6.1.27
   2-oxoglutarate + L-phenylalanine <=> L-glutamate + 3-phenyl-2-oxopropanoate  (system)
   Genes: WP_008805871.1 or WP_008807980.1 or WP_040968440.1
2. phenylacetaldehyde dehydrogenase, EC 1.2.1.39
   NAD+ + phenylacetaldehyde + H2O <=> NADH + phenylacetate + 2 H+  (system)
   Genes: WP_040968447.1
Subsystem: L-phenylalanine degradation II (anaerobic)

1. phenylalanine aminotransferase;phenylalanine transaminase;glutamate:phenylpyruvate aminotransferase;glutamate:phenylalanine aminotransferase;L-phenylalanine aminotransferase;L-phenylalanine:2-oxoglutarate aminotransferase;L-phenylalanine transaminase, EC 2.6.1.1, 2.6.1.57, 2.6.1.27
   2-oxoglutarate + L-phenylalanine <=> L-glutamate + 3-phenyl-2-oxopropanoate  (system)
   Genes: WP_008805871.1 or WP_008807980.1 or WP_040968440.1
Subsystem: L-phenylalanine degradation III

1. NADH:menaquinone oxidoreductase (H+-transporting)
   Menaquinones + NADH + H+ => MQH2 + NAD+  (system)
   Genes: WP_002913148.1 or WP_002913156.1 or WP_002913158.1 or WP_002913160.1 or WP_002913178.1 or WP_002913181.1 or WP_004201743.1 or WP_008803946.1 or WP_008803947.1 or WP_008803948.1 or WP_008803950.1 or WP_008803951.1 or WP_012540986.1
Subsystem: NADH to hydrogen peroxide electron transfer

1. NADH:menaquinone oxidoreductase (H+-transporting)
   Menaquinones + NADH + H+ => MQH2 + NAD+  (system)
   Genes: WP_002913148.1 or WP_002913156.1 or WP_002913158.1 or WP_002913160.1 or WP_002913178.1 or WP_002913181.1 or WP_004201743.1 or WP_008803946.1 or WP_008803947.1 or WP_008803948.1 or WP_008803950.1 or WP_008803951.1 or WP_012540986.1
Subsystem: NADH to trimethylamine N-oxide electron transfer

1. NADH:menaquinone oxidoreductase (H+-transporting)
   Menaquinones + NADH + H+ => MQH2 + NAD+  (system)
   Genes: WP_002913148.1 or WP_002913156.1 or WP_002913158.1 or WP_002913160.1 or WP_002913178.1 or WP_002913181.1 or WP_004201743.1 or WP_008803946.1 or WP_008803947.1 or WP_008803948.1 or WP_008803950.1 or WP_008803951.1 or WP_012540986.1
2. dimethyl sulfoxide reductase, EC 1.8.5.3
   dimethyl sulfoxide + MQH2 => dimethyl sulfide + Menaquinones + H2O  (system)
   Genes: WP_004201375.1 or WP_008805016.1 or WP_008805849.1 or WP_012968620.1
Subsystem: NADH to dimethyl sulfoxide electron transfer

1. nitrate:nitrite antiporter
   =>
   Genes: WP_008804402.1
Subsystem: nitrate reduction I (denitrification)

1. nitrate:nitrite antiporter
   =>
   Genes: WP_008804402.1
Subsystem: nitrate reduction VII (denitrification)

1. dimethyl sulfoxide reductase, EC 1.8.5.3
   dimethyl sulfoxide + MQH2 => dimethyl sulfide + Menaquinones + H2O  (system)
   Genes: WP_004201375.1 or WP_008805016.1 or WP_008805849.1 or WP_012968620.1
Subsystem: hydrogen to dimethyl sulfoxide electron transfer

1. A-factor type gamma-butyrolactone 6-reductase (6R-forming)
   A-factor type gamma-butyrolactone + NADPH + H+ => IM-2-type-lactones + NADP+  (system)
   Genes: WP_012967099.1 or WP_022066352.1 or WP_040968420.1 or WP_040968607.1
Subsystem: IM-2 type gamma-butyrolactones biosynthesis

1. (4R)-4-(hydroxymethyl)-3-(alkanoyl)oxolan-2-one reductase, EC 1.1.1.413
   A-factor type gamma-butyrolactone + NADPH + H+ => NADP+ + VB type gamma-butyrolactones  (system)
   Genes: WP_040973761.1
Subsystem: virginiae butanolide type gamma-butyrolactones biosynthesis

1. D-erythronate 4-kinase, EC 2.7.1.220
   ATP + D-erythronate => ADP + 4-phospho-D-erythronate + H+  (system)
   Genes: WP_012968563.1
2. 3-dehydro-4-phospho-D-erythronate decarboxylase, EC 4.1.1.104
   3-dehydro-4-phospho-D-erythronate + H+ => CO2 + glycerone phosphate  (system)
   Genes: WP_012541792.1
Subsystem: D-erythronate degradation I

1. D-threonate 4-kinase, EC 2.7.1.219
   ATP + D-threonate => ADP + 4-phospho-D-threonate + H+  (system)
   Genes: WP_040968497.1
2. 3-dehydro-4-phospho-D-threonate decarboxylase, EC 4.1.1.104
   3-dehydro-4-phospho-L-erythronate + H+ => CO2 + glycerone phosphate  (system)
   Genes: WP_012541792.1
Subsystem: D-threonate degradation

1. 12-hydroxyjasmonoyl-L-isoleucine hydrolase, EC 3.5.1.127
   (+)-7-epi-12-hydroxyjasmonoyl-L-isoleucine + H2O => cis-tuberonic acid + L-isoleucine  (system)
   Genes: WP_022065414.1 or WP_040968695.1
Subsystem: jasmonoyl-L-isoleucine inactivation

1. cytochrome bd-II terminal oxidase;cytochrome bd-I ubiquinol oxidase
   oxygen + 2 UQH2 => 2 UQ + 2 H2O  (system)
   Genes: WP_008804678.1 or WP_008805690.1 or WP_012542144.1 or WP_012542145.1 or WP_012542427.1 or WP_012968067.1
2. succinate dehydrogenase (ubiquinone);succinate:quinone oxidoreductase;succinate-ubiquinone reductase, EC 1.3.5.1
   succinate + UQ => fumarate + UQH2  (system)
   Genes: WP_002894945.1 or WP_002894949.1 or WP_008805685.1 or WP_008805686.1
Subsystem: succinate to cytochrome bd oxidase electron transfer

1. ectoine hydrolase, EC 3.5.4.44
   ectoine + H2O => (2S)-2-acetamido-4-aminobutanoate  (system)
   Genes: WP_040975789.1
2. diaminobutyrate aminotransferase;L-2,4-diaminobutyrate:2-ketoglutarate 4-aminotransferase;diaminobutyrate--2-oxoglutarate transaminase;diaminobutyratemdash2-oxoglutarate transaminase;diaminobutyrate-2-oxoglutarate transaminase;L-2,4-diaminobutyrate aminotransferase, EC 2.6.1.76
   2-oxoglutarate + L-2,4-diaminobutanoate <=> L-glutamate + L-aspartate 4-semialdehyde  (system)
   Genes: WP_073984391.1
Subsystem: ectoine degradation

1. N-(2-amino-2-carboxyethyl)-L-glutamate synthase, EC 2.5.1.140
   3-phospho-L-serine + L-glutamate => N-[(2S)-2-amino-2-carboxyethyl]-L-glutamate + phosphate  (system)
   Genes: WP_032729445.1
Subsystem: dapdiamides biosynthesis

1. N-(2-amino-2-carboxyethyl)-L-glutamate synthase, EC 2.5.1.140
   3-phospho-L-serine + L-glutamate => N-[(2S)-2-amino-2-carboxyethyl]-L-glutamate + phosphate  (system)
   Genes: WP_032729445.1
2. proto-zwittermicin A hydrolase
   proto-zwittermicin A + H2O => zwittermicin A + CPD-18252  (system)
   Genes: WP_022064828.1
Subsystem: zwittermicin A biosynthesis

1. N-(2-amino-2-carboxyethyl)-L-glutamate synthase, EC 2.5.1.140
   3-phospho-L-serine + L-glutamate => N-[(2S)-2-amino-2-carboxyethyl]-L-glutamate + phosphate  (system)
   Genes: WP_032729445.1
Subsystem: staphyloferrin B biosynthesis

1. riboflavin kinase, EC 2.7.1.26
   ATP + riboflavin => ADP + FMN + H+  (system)
   Genes: WP_040972852.1
Subsystem: roseoflavin biosynthesis

1. tetracycline 11a-oxygenase, EC 1.14.13.231
   tetracycline + NADPH + oxygen + H+ => 11a-hydroxytetracycline + NADP+ + H2O  (system)
   Genes: WP_040975794.1
Subsystem: tetracycline resistance

1. glycerol-3-phosphate dehydrogenase, anaerobic, EC 1.1.5.3
   sn-glycerol 3-phosphate + Menaquinones => glycerone phosphate + MQH2  (system)
   Genes: WP_022064821.1 or WP_022064823.1 or WP_040968755.1
Subsystem: glycerol-3-phosphate to hydrogen peroxide electron transport

1. L-erythrulose 1-phosphate isomerase, EC 5.3.1.33
   L-erythrulose 1-phosphate <=> D-erythrulose 4-phosphate  (system)
   Genes: WP_008806009.1
Subsystem: L-threitol degradation

1. L-erythrulose 1-phosphate isomerase, EC 5.3.1.33
   L-erythrulose 1-phosphate <=> D-erythrulose 4-phosphate  (system)
   Genes: WP_008806009.1
Subsystem: erythritol degradation I

1. D-xylose isomerase, EC 5.3.1.5
   Xylose <=> D-xylulose  (system)
   Genes: WP_008806876.1 or WP_040972681.1
2. D-xylulokinase;xylulose kinase;D-xyulokinase;D-xylulose kinase, EC 2.7.1.17
   ATP + D-xylulose => ADP + H+ + D-xylulose 5-phosphate  (system)
   Genes: WP_022065384.1 or WP_040969160.1
Subsystem: D-xylose degradation I

1. D-xylulokinase;xylulose kinase;D-xyulokinase;D-xylulose kinase, EC 2.7.1.17
   ATP + D-xylulose => ADP + H+ + D-xylulose 5-phosphate  (system)
   Genes: WP_022065384.1 or WP_040969160.1
Subsystem: xylitol degradation

1. D-xylulokinase;xylulose kinase;D-xyulokinase;D-xylulose kinase, EC 2.7.1.17
   ATP + D-xylulose => ADP + H+ + D-xylulose 5-phosphate  (system)
   Genes: WP_022065384.1 or WP_040969160.1
Subsystem: D-arabitol degradation

1. 3-cyanopyridine hydratase, EC 4.2.1.84
   3-cyanopyridine + H2O => nicotinamide  (system)
   Genes: WP_012541728.1
2. nicotinamidase;nicotinamide amidase, EC 3.5.1.19
   nicotinamide + H2O => ammonium + nicotinate  (system)
   Genes: WP_012541727.1 or WP_012542094.1
Subsystem: aldoxime degradation

1. xanthosine phosphorylase;purine nucleoside phosphorylase, EC 2.4.2.1
   phosphate + xanthosine => alpha-D-ribose-1-phosphate + xanthine  (system)
   Genes: WP_002890284.1
   Evidence: PMID 11337031, 12180982
2. xanthine phosphoribosyltransferase, EC 2.4.2.22
   5-phospho-alpha-D-ribose 1-diphosphate + xanthine => diphosphate + XMP  (system)
   Genes: WP_002889733.1
Subsystem: xanthine and xanthosine salvage

1. uroporphyrinogen-III decarboxylase;uroporphyrinogen decarboxylase;uroporphyrinogen III decarboxylase, EC 4.1.1.37
   4 H+ + uroporphyrinogen-III => 4 CO2 + coproporphyrinogen III  (system)
   Genes: WP_008807993.1
Subsystem: heme b biosynthesis IV (Gram-positive bacteria)

1. urease, EC 3.5.1.5
   2 H+ + urea + H2O <=> 2 ammonium + CO2  (system)
   Genes: WP_002916871.1 or WP_008806533.1 or WP_040968874.1
Subsystem: urea degradation II

1. uracil phosphoribosyltransferase, EC 2.4.2.9
   5-phospho-alpha-D-ribose 1-diphosphate + uracil => diphosphate + UMP  (system)
   Genes: WP_004201927.1
Subsystem: pyrimidine nucleobases salvage I

1. UDP-glucose 6-dehydrogenase;UDP-glucose dehydrogenase, EC 1.1.1.22
   UDP-alpha-D-glucose + 2 NAD+ + H2O => 2 NADH + 3 H+ + UDP-alpha-D-glucuronate  (system)
   Genes: WP_000704907.1
Subsystem: teichuronic acid biosynthesis (B. subtilis 168)

1. UDP-glucose 6-dehydrogenase;UDP-glucose dehydrogenase, EC 1.1.1.22
   UDP-alpha-D-glucose + 2 NAD+ + H2O => 2 NADH + 3 H+ + UDP-alpha-D-glucuronate  (system)
   Genes: WP_000704907.1
Subsystem: UDP-alpha-D-glucuronate biosynthesis (from UDP-glucose)

1. UDP-N-acetylglucosamine 2-epimerase;UDP-N-acetyl glucosamine 2-epimerase, EC 5.1.3.14
   UDP-N-acetyl-alpha-D-glucosamine <=> UDP-N-acetyl-alpha-D-mannosamine  (system)
   Genes: WP_008807966.1
2. UDP-N-acetyl-D-mannosamine dehydrogenase, EC 1.1.1.336
   2 NAD+ + UDP-N-acetyl-alpha-D-mannosamine + H2O => 2 NADH + 3 H+ + UDP-N-acetyl-alpha-D-mannosaminuronate  (system)
   Genes: WP_008807965.1
Subsystem: UDP-N-acetyl-alpha-D-mannosaminouronate biosynthesis

1. UDP-glucose 4-epimerase;UDP-galactose 4-epimerase;UDP-D-glucose/UDP-D-galactose 4-epimerase;UDP-glucose-4-epimerase, EC 5.1.3.2
   UDP-alpha-D-glucose <=> UDP-alpha-D-galactose  (system)
   Genes: WP_012542419.1
Subsystem: colanic acid building blocks biosynthesis

1. UDP-glucose 4-epimerase;UDP-galactose 4-epimerase;UDP-D-glucose/UDP-D-galactose 4-epimerase;UDP-glucose-4-epimerase, EC 5.1.3.2
   UDP-alpha-D-glucose <=> UDP-alpha-D-galactose  (system)
   Genes: WP_012542419.1
Subsystem: superpathway of UDP-glucose-derived O-antigen building blocks biosynthesis

1. UDP-glucose 4-epimerase;UDP-galactose 4-epimerase;UDP-D-glucose/UDP-D-galactose 4-epimerase;UDP-glucose-4-epimerase, EC 5.1.3.2
   UDP-alpha-D-glucose <=> UDP-alpha-D-galactose  (system)
   Genes: WP_012542419.1
Subsystem: UDP-alpha-D-galactose biosynthesis

1. UDP-glucose 4-epimerase;UDP-galactose 4-epimerase;UDP-D-glucose/UDP-D-galactose 4-epimerase;UDP-glucose-4-epimerase, EC 5.1.3.2
   UDP-alpha-D-glucose <=> UDP-alpha-D-galactose  (system)
   Genes: WP_012542419.1
Subsystem: mycolyl-arabinogalactan-peptidoglycan complex biosynthesis

1. methionine-oxo-acid transaminase;methionine-glutamine aminotransferase;methionine transaminase, EC 2.6.1.88
   2-Oxo-carboxylates + L-methionine => Amino-Acids-20 + 4-(methylsulfanyl)-2-oxobutanoate  (system)
   Genes: WP_008807297.1 or WP_012542465.1 or WP_040968439.1
Subsystem: L-homomethionine biosynthesis

1. methionine-oxo-acid transaminase;methionine-glutamine aminotransferase;methionine transaminase, EC 2.6.1.88
   2-Oxo-carboxylates + L-methionine => Amino-Acids-20 + 4-(methylsulfanyl)-2-oxobutanoate  (system)
   Genes: WP_008807297.1 or WP_012542465.1 or WP_040968439.1
2. superoxide dismutase, EC 1.15.1.1
   2 H+ + 2 superoxide => hydrogen peroxide + oxygen  (system)
   Genes: WP_002907771.1 or WP_004203668.1 or WP_040968582.1
Subsystem: ethylene biosynthesis III (microbes)

1. methionine-oxo-acid transaminase;methionine-glutamine aminotransferase;methionine transaminase, EC 2.6.1.88
   2-Oxo-carboxylates + L-methionine => Amino-Acids-20 + 4-(methylsulfanyl)-2-oxobutanoate  (system)
   Genes: WP_008807297.1 or WP_012542465.1 or WP_040968439.1
Subsystem: dimethylsulfoniopropanoate biosynthesis III (algae)

1. UDP-glucuronate 4-epimerase;UDP-D-glucuronic acid 4-epimerase, EC 5.1.3.6
   UDP-alpha-D-glucuronate <=> UDP-alpha-D-galacturonate  (system)
   Genes: WP_040968719.1
Subsystem: L-ascorbate biosynthesis V

1. UDP-glucuronate 4-epimerase;UDP-D-glucuronic acid 4-epimerase, EC 5.1.3.6
   UDP-alpha-D-glucuronate <=> UDP-alpha-D-galacturonate  (system)
   Genes: WP_040968719.1
Subsystem: UDP-alpha-D-galacturonate biosynthesis I (from UDP-D-glucuronate)

1. acireductone dioxygenase [nickel(II)-requiring];1,2-dihydroxy-5-(methylthio)pent-1-en-3-one:oxygen oxidoreductase (formate- and CO-forming), EC 1.13.11.53
   1,2-dihydroxy-5-(methylsulfanyl)pent-1-en-3-one + oxygen => carbon monoxide + 3-(methylsulfanyl)propanoate + formate + H+  (system)
   Genes: WP_008805615.1
Subsystem: 3-methylthiopropanoate biosynthesis

1. L-tyrosine transaminase;tyrosine aminotransferase;L-tyrosine:2-oxoglutarate aminotransferase, EC 2.6.1.27, 2.6.1.5, 2.6.1.57
   2-oxoglutarate + L-tyrosine <=> L-glutamate + 3-(4-hydroxyphenyl)pyruvate  (system)
   Genes: WP_008805871.1 or WP_040968440.1
Subsystem: L-tyrosine degradation V (Stickland reaction)

1. L-tyrosine transaminase;tyrosine aminotransferase;L-tyrosine:2-oxoglutarate aminotransferase, EC 2.6.1.27, 2.6.1.5, 2.6.1.57
   2-oxoglutarate + L-tyrosine <=> L-glutamate + 3-(4-hydroxyphenyl)pyruvate  (system)
   Genes: WP_008805871.1 or WP_040968440.1
Subsystem: 4-hydroxybenzoate biosynthesis I (eukaryotes)

1. L-tyrosine transaminase;tyrosine aminotransferase;L-tyrosine:2-oxoglutarate aminotransferase, EC 2.6.1.27, 2.6.1.5, 2.6.1.57
   2-oxoglutarate + L-tyrosine <=> L-glutamate + 3-(4-hydroxyphenyl)pyruvate  (system)
   Genes: WP_008805871.1 or WP_040968440.1
Subsystem: (S)-reticuline biosynthesis I

1. L-tyrosine transaminase;tyrosine aminotransferase;L-tyrosine:2-oxoglutarate aminotransferase, EC 2.6.1.27, 2.6.1.5, 2.6.1.57
   2-oxoglutarate + L-tyrosine <=> L-glutamate + 3-(4-hydroxyphenyl)pyruvate  (system)
   Genes: WP_008805871.1 or WP_040968440.1
Subsystem: atromentin biosynthesis

1. L-tyrosine transaminase;tyrosine aminotransferase;L-tyrosine:2-oxoglutarate aminotransferase, EC 2.6.1.27, 2.6.1.5, 2.6.1.57
   2-oxoglutarate + L-tyrosine <=> L-glutamate + 3-(4-hydroxyphenyl)pyruvate  (system)
   Genes: WP_008805871.1 or WP_040968440.1
Subsystem: L-tyrosine degradation IV (to 4-methylphenol)

1. L-tyrosine transaminase;tyrosine aminotransferase;L-tyrosine:2-oxoglutarate aminotransferase, EC 2.6.1.27, 2.6.1.5, 2.6.1.57
   2-oxoglutarate + L-tyrosine <=> L-glutamate + 3-(4-hydroxyphenyl)pyruvate  (system)
   Genes: WP_008805871.1 or WP_040968440.1
Subsystem: L-tyrosine degradation III

1. L-tyrosine transaminase;tyrosine aminotransferase;L-tyrosine:2-oxoglutarate aminotransferase, EC 2.6.1.27, 2.6.1.5, 2.6.1.57
   2-oxoglutarate + L-tyrosine <=> L-glutamate + 3-(4-hydroxyphenyl)pyruvate  (system)
   Genes: WP_008805871.1 or WP_040968440.1
Subsystem: 4-hydroxyphenylpyruvate biosynthesis

1. L-tyrosine transaminase;tyrosine aminotransferase;L-tyrosine:2-oxoglutarate aminotransferase, EC 2.6.1.27, 2.6.1.5, 2.6.1.57
   2-oxoglutarate + L-tyrosine <=> L-glutamate + 3-(4-hydroxyphenyl)pyruvate  (system)
   Genes: WP_008805871.1 or WP_040968440.1
Subsystem: L-tyrosine degradation I

1. L-tyrosine transaminase;tyrosine aminotransferase;L-tyrosine:2-oxoglutarate aminotransferase, EC 2.6.1.27, 2.6.1.5, 2.6.1.57
   2-oxoglutarate + L-tyrosine <=> L-glutamate + 3-(4-hydroxyphenyl)pyruvate  (system)
   Genes: WP_008805871.1 or WP_040968440.1
Subsystem: L-tyrosine degradation II

1. isopropanol dehydrogenase;propan-2-ol dehydrogenase
   propan-2-ol + NAD+ <=> acetone + NADH + H+  (system)
   Genes: WP_008807708.1
Subsystem: propane degradation II

1. isopropanol dehydrogenase;propan-2-ol dehydrogenase
   propan-2-ol + NAD+ <=> acetone + NADH + H+  (system)
   Genes: WP_008807708.1
Subsystem: propane degradation I

1. diaminobutyrate aminotransferase;L-2,4-diaminobutyrate:2-ketoglutarate 4-aminotransferase;diaminobutyrate--2-oxoglutarate transaminase;diaminobutyratemdash2-oxoglutarate transaminase;diaminobutyrate-2-oxoglutarate transaminase;L-2,4-diaminobutyrate aminotransferase, EC 2.6.1.76
   2-oxoglutarate + L-2,4-diaminobutanoate <=> L-glutamate + L-aspartate 4-semialdehyde  (system)
   Genes: WP_073984391.1
Subsystem: pyoverdine I biosynthesis